iCBI665 (TrinhLab/ctherm-gem), a genome-scale metabolic model of an organism or community that the file does not name: subsystems with one or two reactions
The model file names no subsystems; reactions are grouped by the subsystem or pathway that their identifiers have in BiGG, VMH, KEGG or MetaCyc, so a group may be only a fragment of its pathway.

Anaplerotic Reactions
- 2 Phosphate [cytosol_0] + 2 H+ [extracellular space] => H2O [cytosol_0] + PPi [cytosol_0] + H+ [cytosol_0]. CustomReaction (EC 3.6.1.1), encoded by CLO1313_RS04240_CDS_1.
- NADP + L-Malate => NADPH + CO2 + Pyruvate in the cytosol_0. S Malate NADP plus oxidoreductaseoxaloacetate decarboxylating (EC 1.1.1.40), encoded by CLO1313_RS09500_CDS_1.

Glycolysis / Gluconeogenesis;Alanine and aspartate metabolism
- Pyruvate + TPP + H+ => CO2 + 2-Hydroxyethyl-ThPP in the cytosol_0. pyruvate thiamin diphosphate acetaldehydetransferase decarboxylating (EC 1.2.4.1, 2.2.1.6, 4.1.1.1), encoded by CLO1313_RS00530_CDS_1 or CLO1313_RS00535_CDS_1 or CLO1313_RS01575_CDS_1.

Aminosugars metabolism
- H2O + Chitobiose => 2 N-Acetyl-D-glucosamine in the cytosol_0. chitobiose N acetylglucosaminohydrolase (EC 3.2.1.52), encoded by CLO1313_RS09635_CDS_1.
- Acetyl-CoA + D-Glucosamine phosphate => CoA + H+ + N-Acetyl-D-glucosamine 6-phosphate in the cytosol_0. acetyl CoA D glucosamine 6 phosphate N acetyltransferase (EC 2.3.1.4), encoded by CLO1313_RS14490_CDS_1.

Glutamate metabolism;Nitrogen metabolism
- NADH + 2-Oxoglutarate + L-Glutamine + H+ => NAD + 2 L-Glutamate in the cytosol_0. L glutamate NAD plus oxidoreductase transaminating (EC 1.4.1.14), encoded by CLO1313_RS09345_CDS_1 or CLO1313_RS07420_CDS_1 or CLO1313_RS08370_CDS_1 or CLO1313_RS09335_CDS_1 or CLO1313_RS08490_CDS_1.

UREA CYCLE
- H2O + 2 H+ + Urea => CO2 + 2 NH3 in the cytosol_0. Urea amidohydrolase (EC 3.5.1.5), encoded by CLO1313_RS12615_CDS_1 and CLO1313_RS12620_CDS_1 and CLO1313_RS12625_CDS_1 and CLO1313_RS12595_CDS_1 and CLO1313_RS12600_CDS_1 and CLO1313_RS12605_CDS_1 and CLO1313_RS12610_CDS_1 and CLO1313_RS12615_CDS_1.

Nitrite metabolism
- H2O + NAD + NH3 <=> NADH + 2 H+ + Hydroxylamine in the cytosol_0. ammonia NAD plus oxidoreductase (EC 1.7.1.10, 1.7.99.1), encoded by CLO1313_RS11135_CDS_1.

Central Metabolism
- PPi + AMP + Phosphoenolpyruvate + 2 H+ => ATP + Phosphate + Pyruvate in the cytosol_0. ATP pyruvate phosphate phosphotransferase (EC 2.7.9.1), encoded by CLO1313_RS04850_CDS_1.
- NADH + H+ + 3-Hydroxypropanal => NAD + 1,3-Propanediol in the cytosol_0. propane 1 3 diol NAD plus 1 oxidoreductase (EC 1.1.1.202), encoded by CLO1313_RS09240_CDS_1 or CLO1313_RS00860_CDS_1 or CLO1313_RS10800_CDS_1.

Glutathione metabolism
- 2 H2O + ATP + 5-Oxoproline <=> ADP + Phosphate + L-Glutamate + H+ in the cytosol_0. 5 oxo L proline amidohydrolase ATP hydrolysing (EC 3.5.2.9), encoded by unknown gene.

Galactose metabolism
- UTP + Glucose-1-phosphate <=> PPi + UDP-glucose in the cytosol_0. UTP alpha D glucose 1 phosphate uridylyltransferase, encoded by CLO1313_RS14460_CDS_1.

Nucleotide Metabolism
- ATP + NH3 + UTP => ADP + Phosphate + CTP + 2 H+ in the cytosol_0. UTP ammonia ligase ADP forming (EC 6.3.4.2), encoded by CLO1313_RS13185_CDS_1.

Alanine, aspartate and glutamate metabolism
- Pyruvate + L-Serine <=> L-Alanine + Hydroxypyruvate in the cytosol_0. L Serine pyruvate aminotransferase (EC 2.6.1.51), encoded by CLO1313_RS09935_CDS_1.

Thiamine metabolism
- ATP + Thiamin => AMP + TPP + H+ in the cytosol_0. ATP thiamine diphosphotransferase (EC 2.7.6.2), encoded by CLO1313_RS08385_CDS_1.
- ATP + TPP => ADP + Thiamin triphosphate in the cytosol_0. ATP thiamine diphosphate phosphotransferase (EC 2.7.4.15, 2.7.6.2), encoded by CLO1313_RS08385_CDS_1.

Glyoxylate Metabolism
- NAD + Glycolate <=> NADH + Glyoxalate + H+ in the cytosol_0. Glycolate NAD plus oxidoreductase (EC 1.1.1.26, 1.1.1.29, 1.1.1.79), encoded by CLO1313_RS09880_CDS_1.

Amino sugar and nucleotide sugar metabolism
- H2O + D-Glucosamine phosphate => NH3 + D-fructose-6-phosphate in the cytosol_0. D glucosamine 6 phosphate aminohydrolase ketol isomerizing (EC 3.5.99.6), encoded by CLO1313_RS10970_CDS_1.

Glycerophospholipid metabolism
- NADH + H+ + Glycerone-phosphate => NAD + Glycerol-3-phosphate in the cytosol_0. sn Glycerol 3 phosphate NAD plus 2 oxidoreductase (EC 1.1.1.8, 1.1.1.94), encoded by CLO1313_RS06065_CDS_1.

Sulfur metabolism
- Sulfite + 6 Reducedferredoxin => 3 H2O + H2S + 6 Oxidizedferredoxin in the cytosol_0. CustomReaction (EC 1.8.7.1), encoded by CLO1313_RS00655_CDS_1 or CLO1313_RS00660_CDS_1.

Propanoate metabolism
- CoA + Propionyladenylate <=> AMP + H+ + Propionyl-CoA in the cytosol_0. Propionyladenylate CoA propionyltransferase, encoded by CLO1313_RS08515_CDS_1.
- NAD + 2-Hydroxybutyrate => NADH + H+ + 2-Oxobutyrate in the cytosol_0. 2 Hydroxybutyrate NAD plus oxidoreductase (EC 1.1.1.27), encoded by CLO1313_RS05890_CDS_1 or CLO1313_RS09495_CDS_1.

Cellulose Metabolism
- Phosphate + CELB => D-Glucose + Glucose-1-phosphate in the cytosol_0. cellobiose phosphate alpha D glucosyltransferase (EC 2.4.1.20), encoded by CLO1313_RS09885_CDS_1.

Methionine and cysteine metabolism
- H2O + O-Succinyl-L-homoserine => NH3 + Succinate + H+ + 2-Oxobutyrate in the cytosol_0. O Succinyl L homoserine succinate lyase deaminating 2 oxobutanoate forming, encoded by CLO1313_RS11800_CDS_1 or CLO1313_RS01965_CDS_1.

N-Glycan biosynthesis
- GDP-mannose + Dolichyl phosphate => GDP + Dolichyl phosphate D-mannose in the cytosol_0. GDPmannose dolichyl phosphate O beta D mannosyltransferase, encoded by CLO1313_RS03325_CDS_1 or CLO1313_RS03340_CDS_1 or CLO1313_RS03350_CDS_1.

Methylglyoxal Metabolism
- Glycerone-phosphate => Phosphate + 2-Oxopropanal in the cytosol_0. glycerone phosphate phosphate lyase methylglyoxal forming (EC 4.2.3.3), encoded by CLO1313_RS10830_CDS_1.

Biotin metabolism
- ATP + BIOT => PPi + Biotinyl-5-AMP in the cytosol_0. biotin CoA ligase AMP forming (EC 6.2.1.11, 6.3.4.10, 6.3.4.11), encoded by CLO1313_RS00890_CDS_1.

Butanoate metabolism
- NADH + H+ + Butyryl-CoA => NAD + CoA + Butanal in the cytosol_0. butanal NAD plus oxidoreductase CoA acylating (EC 1.2.1.10, 1.2.1.57, 1.2.1.87), encoded by CLO1313_RS09095_CDS_1.

Fatty acid activation
- ATP + CoA + Palmitate => PPi + AMP + H+ + Palmitoyl-CoA in the cytosol_0. Palmitate CoA ligase AMP forming (EC 6.2.1.3), encoded by CLO1313_RS05220_CDS_1.

Phenylalanine metabolism
- Glycine + Benzoate => H2O + Hippurate in the cytosol_0. N Benzoylglycine amidohydrolase (EC 3.5.1.32), encoded by CLO1313_RS13875_CDS_1.

Glycerolipid metabolism
- H2O + NAD + D-Glyceraldehyde <=> NADH + 2 H+ + Glycerate in the cytosol_0. D Glyceraldehyde NAD plus oxidoreductase (EC 1.2.1.3), encoded by CLO1313_RS14795_CDS_1.
- Glycerol => H2O + 3-Hydroxypropanal in the cytosol_0. glycerol hydro lyase 3 hydroxypropanal forming (EC 4.2.1.30), encoded by unknown gene.

Glycine, serine and threonine metabolism;Lysine biosynthesis
- NADPH + H+ + L-Aspartate4-semialdehyde => NADP + L-Homoserine in the cytosol_0. L homoserine NADP plus oxidoreductase (EC 1.1.1.3), encoded by CLO1313_RS09815_CDS_1 or CLO1313_RS04475_CDS_1.

Murein Biosynthesis
- H2O + Phosphoenolpyruvate + N-Acetyl-D-mannosamine => Phosphate + Neu5Ac in the cytosol_0. phosphoenolpyruvate N acetyl D mannosamine C 1 carboxyvinyltransferase phosphate hydrolysing 2 carboxy 2 oxoethyl forming (EC 2.5.1.56), encoded by CLO1313_RS14750_CDS_1 or CLO1313_RS01170_CDS_1.

Pyrimidine Biosynthesis
- NAD + S-Dihydroorotate => NADH + H+ + Orotate in the cytosol_0. S dihydroorotate NAD plus oxidoreductase (EC 1.3.1.14), encoded by CLO1313_RS06450_CDS_1 and CLO1313_RS06445_CDS_1.

Pentose and glucuronate interconversions
- NADH + H+ + D-Lyxulose => NAD + Xylitol in the cytosol_0. Xylitol NAD plus 2 oxidoreductase D xylulose forming (EC 1.1.1.14, 1.1.1.9), encoded by CLO1313_RS00395_CDS_1 and unknown gene.

Urea cycle and metabolism of amino groups
- L-Histidine + GABA => H2O + Homocarnosine in the cytosol_0. alpha Aminobutyryl histidine hydrolase (EC 3.4.13.18, 3.4.13.20, 3.4.13.3), encoded by CLO1313_RS03625_CDS_1.

Oxidative Phosphorylation
- NADPH + H+ + trdox => NADP + trdrd in the cytosol_0. NADPH oxidized thioredoxin oxidoreductase (EC 1.6.4.5, 1.8.1.9), encoded by CLO1313_RS13290_CDS_1 or CLO1313_RS13385_CDS_1 or CLO1313_RS13285_CDS_1.
- H2O [cytosol_0] + ATP [cytosol_0] + Ca2+ [extracellular space] => ADP [cytosol_0] + Phosphate [cytosol_0] + Ca2+ [cytosol_0] + H+ [cytosol_0]. calcium transport via ABC system (EC 3.6.3, 3.6.3.8), encoded by CLO1313_RS09225_CDS_1 or CLO1313_RS02620_CDS_1.

Cholesterol metabolism
- Isopentenyldiphosphate + Farnesyldiphosphate => PPi + H+ + Geranylgeranyl diphosphate in the cytosol_0. trans trans Farnesyl diphosphate isopentenyl diphosphate farnesyltranstransferase (EC 2.5.1.29), encoded by CLO1313_RS07040_CDS_1.

Tryptophan metabolism
- H2O + NAD + Indoleacetaldehyde <=> NADH + 2 H+ + Indoleacetate in the cytosol_0. Indole 3 acetaldehyde NAD plus oxidoreductase (EC 1.2.1.3), encoded by CLO1313_RS14795_CDS_1.

Urea cycle/amino group metabolism
- Spermidine + S-Adenosylmethioninamine <=> H+ + 5-Methylthioadenosine + Spermine in the cytosol_0. S adenosylmethioninamine spermidine 3 aminopropyltransferase (EC 2.5.1.16, 2.5.1.22), encoded by CLO1313_RS07720_CDS_1.

Carbohydrate Metabolism
- H+ + ALCTT => CO2 + ACTN in the cytosol_0. 2 Acetolactate carboxy lyase (EC 4.1.1.5), encoded by unknown gene.

Cofactor and Prosthetic Group Biosynthesis, Pantothenate and CoA Biosynthesis
- ATP + Phosphopantetheine => PPi + Dephospho-CoA in the cytosol_0. ATP pantetheine 4 phosphate adenylyltransferase (EC 2.7.7.3), encoded by CLO1313_RS05015_CDS_1.

Porphyrin and chlorophyll metabolism
- Hydroxymethylbilane => H2O + UroporphyrinogenIII in the cytosol_0. Hydroxymethylbilane hydro lyasecyclizing (EC 4.2.1.75), encoded by CLO1313_RS00590_CDS_1.
- ATP + H+ + Cob(I)yrinate diamide => Triphosphate + Adenosyl cobyrinate diamide in the cytosol_0. ATP cobIyrinic acid a c diamide Cobeta adenosyltransferase (EC 2.5.1.17), encoded by CLO1313_RS06355_CDS_1.

Purine metabolism (De novo)
- ATP + Glycine + 5-Phosphoribosylamine => ADP + Phosphate + H+ + GAR in the cytosol_0. 5 Phospho D ribosylamine glycine ligase ADP forming (EC 6.3.4.13), encoded by CLO1313_RS05165_CDS_1.

CoA Biosynthesis
- ATP + L-Cysteine + 4-phosphopantothenate => PPi + AMP + 2 H+ + (R)-4'-Phosphopantothenoyl-L-cysteine in the cytosol_0. 4 Phosphopantothenate L cysteine ligase (EC 6.3.2, 6.3.2.5), encoded by CLO1313_RS04825_CDS_1.

Tetrahydrobiopterin
- 7,8-Dihydroneopterin 3'-triphosphate => Triphosphate + 6-Pyruvoyltetrahydropterin in the cytosol_0. 2 amino 4 hydroxy 6 erythro 1 2 3 trihydroxypropyl dihydropteridine triphosphate lyase (EC 4.2.3.12), encoded by CLO1313_RS03385_CDS_1.

gallate degradation II
- 4-Carboxy-4-hydroxy-2-oxoadipate <=> H2O + 4-Carboxy-2-hydroxy-cis,cis-muconate in the cytosol_0. rxn03050, encoded by CLO1313_RS15230_CDS_1 or CLO1313_RS01215_CDS_1 or CLO1313_RS14765_CDS_1.

Fatty acid biosynthesis
- (R)-3-Hydroxybutanoyl-[acyl-carrier protein] <=> H2O + But-2-enoyl-[acyl-carrier protein] in the cytosol_0. 3R 3 Hydroxybutanoyl acyl carrier protein hydro lyase (EC 2.3.1.-, 2.3.1.85, 2.3.1.86), encoded by CLO1313_RS01090_CDS_1.

Riboflavin metabolism
- 4--1-D-Ribitylamino-5-aminouracil + 3-4-dihydroxy-2-butanone4-phosphate => 2 H2O + Phosphate + H+ + 6-7-Dimethyl-8--1-D-ribityllumazine in the cytosol_0. 5 amino 6 D ribitylaminouracil butanedionetransferase (EC 2.5.1.78, 2.5.1.9), encoded by CLO1313_RS10770_CDS_1.

Lysine biosynthesis
- H2O + Acetyl-CoA + tetrahydrodipicolinate => CoA + L-2-Acetamido-6-oxopimelate in the cytosol_0. Acetyl CoA L 2 3 4 5 tetrahydrodipicolinate N2 acetyltransferase (EC 2.3.1.-, 2.3.1.89), encoded by unknown gene.
- L-Glutamate + L-2-Acetamido-6-oxopimelate => 2-Oxoglutarate + N-acetyl-LL-2,6-diaminopimelate in the cytosol_0. R04467 (EC 2.6.1.-), encoded by CLO1313_RS09395_CDS_1.

Tyrosine metabolism
- NAD + 3,4-Dihydroxyphenylethyleneglycol <=> NADH + H+ + 3,4-Dihydroxymandelaldehyde in the cytosol_0. 3 4 dihydroxyphenylethyleneglycol NAD plus oxidoreductase (EC 1.1.1.1), encoded by CLO1313_RS09095_CDS_1.

Cyanoamino acid metabolism
- H2O + Cyanoglycoside => D-Glucose + Cyanohydrin in the cytosol_0. Cyanoglycoside glucohydrolase, encoded by CLO1313_RS05115_CDS_1 or CLO1313_RS10225_CDS_1 or CLO1313_RS04225_CDS_1.

Stilbene, coumarine and lignin biosynthesis
- H2O + beta-D-Glucosyl-2-coumarinate <=> D-Glucose + 2-Coumarinate in the cytosol_0. beta D Glucosyl 2 coumarinate glucohydrolase (EC 3.2.1.21), encoded by CLO1313_RS05115_CDS_1 or CLO1313_RS10225_CDS_1 or CLO1313_RS04225_CDS_1.

Respiration
- 16 H2O + 16 ATP + N2 + 8 Reducedferredoxin => 16 ADP + 16 Phosphate + 2 NH3 + 14 H+ + 8 Oxidizedferredoxin + H2 in the cytosol_0. reduced ferredoxin dinitrogen oxidoreductase ATP hydrolysing, encoded by CLO1313_RS11830_CDS_1 or CLO1313_RS11870_CDS_1 or CLO1313_RS11835_CDS_1.

Cofactor biosynthesis: Vitamin B6
- NAD + 4-(Phosphonooxy)-threonine <=> NADH + H+ + 2-Amino-3-oxo-4-phosphonooxybutyrate in the cytosol_0. NAD dependent threonine 4 phosphate dehydrogenase, encoded by CLO1313_RS06545_CDS_1.

Limonene and pinene degradation
- H2O + NAD + Perillaldehyde <=> NADH + 2 H+ + Perillic acid in the cytosol_0. Aldehyde NAD plus oxidoreductase (EC 1.2.1.3), encoded by CLO1313_RS14795_CDS_1.

Vitamins and Cofactor Biosynthesis
- ATP + (R)-1-Aminopropan-2-yl phosphate + Adenosylcobyric acid => ADP + Phosphate + H+ + Adenosyl cobinamide phosphate in the cytosol_0. adenosylcobyric acid R 1 aminopropan 2 yl phosphate ligase (EC 6.3.1.10), encoded by CLO1313_RS03630_CDS_1.
- ATP + 1-Aminopropan-2-ol + Adenosylcobyric acid => ADP + Phosphate + H+ + Adenosyl cobinamide in the cytosol_0. adenosylcobyric acid R 1 aminopropan 2 ol ligase ADP forming (EC 6.3.1.10), encoded by CLO1313_RS03630_CDS_1.

Vitamin B12 metabolism
- GTP + Adenosyl cobinamide => GDP + H+ + Adenosyl cobinamide phosphate in the cytosol_0. R06558, encoded by CLO1313_RS03635_CDS_1.

Lipopolysaccharide Biosynthesis / Recycling
- NAD + UDPglucuronate => NADH + CO2 + UDP-4-keto-pyranose in the cytosol_0. UDP glucuronate C 4 decarboxylase (EC 1.1.1.305), encoded by unknown gene.
- L-Glutamate + UDP-4-keto-pyranose => 2-Oxoglutarate + uridine 5''-diphospho- in the cytosol_0. UDP 4 ketopentose UDP 4 amino 4 deoxy L arabinose aminotransferase (EC 2.6.1.87), encoded by CLO1313_RS14710_CDS_1.

Fatty acid synthesis
- NADPH + H+ + 3-Oxostearoyl-CoA => NADP + 3-Hydroxystearoyl-CoA in the cytosol_0. R07759 (EC 1.1.1.211, 1.1.1.330), encoded by CLO1313_RS06515_CDS_1 or CLO1313_RS11540_CDS_1.

Drug metabolism - other enzymes
- H2O + NAD + 6-Thioinosine 5'-monophosphate => NADH + H+ + 6-Thioxanthine 5'-monophosphate in the cytosol_0. 6 thioinosine 5 monophosphate NAD plus oxidoreductase (EC 1.1.1.205), encoded by CLO1313_RS07780_CDS_1.
- H2O + ATP + L-Glutamine + 6-Thioxanthine 5'-monophosphate => PPi + AMP + L-Glutamate + 3 H+ + 6-Thioguanosine monophosphate in the cytosol_0. 6 thioxanthine 5 monophosphate L glutamine amido ligase AMP forming (EC 6.3.5.2), encoded by CLO1313_RS09330_CDS_1.

Methanogenesis
- Methanol + CoM <=> H2O + Methyl CoM in the cytosol_0. Methanol coenzyme M methyltransferase (EC 2.1.1.246, 2.1.1.90), encoded by CLO1313_RS01895_CDS_1.
- (CH3)3N + CoM <=> (CH3)2NH + Methyl CoM in the cytosol_0. Trimethylamine methyltransferase (EC 2.1.1.247, 2.1.1.250), encoded by CLO1313_RS01895_CDS_1 or CLO1313_RS01890_CDS_1 or CLO1313_RS01885_CDS_1.

Nucleotide sugar metabolism
- ADP + ribose-5-phosphate => Phosphate + ADPribose in the cytosol_0. ADP D ribose 5 phosphate adenylyltransferase, encoded by unknown gene.

Aromatic Compounds Degradation, Phenylacetyl CoA Catabolom
- H+ + Phenylpyruvate => CO2 + alpha-Tolualdehyde in the cytosol_0. phenylpyruvate carboxy lyase phenylacetaldehyde forming (EC 4.1.1.-, 4.1.1.43), encoded by unknown gene.

Starch and sucrose metabolism
- UDP-glucose + D-glucose-6-phosphate => UDP + Trehalose 6-phosphate in the cytosol_0. UDP glucose D glucose 6 phosphate 1 alpha D glucosyltransferase (EC 2.4.1.15), encoded by unknown gene.

Biosynthesis of unsaturated fatty acids
- 2 H+ + Malonyl-CoA + Palmitoyl-CoA => CoA + CO2 + 3-Oxostearoyl-CoA in the cytosol_0. R07758 (EC 2.3.1.199), encoded by unknown gene.

Teichoic acid biosynthesis
- CTP + Glycerol-3-phosphate => PPi + CDPglycerol in the cytosol_0. CTP sn glycerol 3 phosphate cytidylyltransferase (EC 2.7.7.39), encoded by unknown gene.

Biomass and maintenance functions
- H2O + ATP => ADP + Phosphate + H+ in the cytosol_0. ATP phosphohydrolase (EC 3.6.1.15, 3.6.1.3, 3.6.1.5), encoded by unknown gene.

Transport of unknown mechanism
- Phosphate [extracellular space] + H+ [extracellular space] => Phosphate [cytosol_0] + H+ [cytosol_0]. Inorganic phosphate transporter, encoded by CLO1313_RS02825_CDS_1.

Nicotinate and nicotinamide metabolism
- NAD + L-Aspartate => NADH + 2 H+ + Iminoaspartate in the cytosol_0. L aspartate NAD plus oxidoreductase deaminating (EC 1.4.1.21), encoded by CLO1313_RS15335_CDS_1.
- NADP + L-Aspartate => NADPH + 2 H+ + Iminoaspartate in the cytosol_0. L aspartate NADP plus oxidoreductase deaminating (EC 1.4.1.21), encoded by CLO1313_RS15335_CDS_1.